Cardiolipin Biosynthesis CL(14:1(11Z)/14:1(9Z)/14:1(11Z)/22:0) (PW009510)

Organism: Saccharomyces cerevisiae S288C
Source: YMDB

Reactions of these enzymes among the pathway's metabolites:
1. PA(14:1(11Z)/14:1(9Z)) + Hydrogen Ion + Cytidine triphosphate => Pyrophosphate + CDP-DG(14:1(11Z)/14:1(9Z)); enzyme: Phosphatidate cytidylyltransferase (CDS1), Phosphatidate cytidylyltransferase, mitochondrial (TAM41)
2. CDP-DG(14:1(11Z)/14:1(9Z)) + Glycerol 3-phosphate => PGP(16:0/16:0) + Hydrogen Ion + Cytidine monophosphate; enzyme: CDP-diacylglycerol--glycerol-3-phosphate 3-phosphatidyltransferase (PGS1)
3. PGP(16:0/16:0) + water => phosphate + PG(16:0/16:0); enzyme: Phosphatidylglycerophosphatase GEP4, mitochondrial (GEP4)
4. PG(16:0/16:0) + CDP-DG(14:1(11Z)/22:0) => Cytidine monophosphate + Hydrogen Ion + CL(14:1(11Z)/14:1(9Z)/14:1(11Z)/22:0); enzyme: Cardiolipin synthase (CRD1)
5. CL(14:1(11Z)/14:1(9Z)/14:1(11Z)/22:0) => 1-MLCL(0:0/16:0/16:0/16:0); enzyme: Cld1p (N1P9W4)
6. 2-MLCL(16:0/16:0/16:0/0:0) => CL(14:1(11Z)/14:1(9Z)/14:1(11Z)/22:0); enzyme: Taz1p (N1NWI7)

Proteins:
Probable 1-acyl-sn-glycerol-3-phosphate acyltransferase (SLC1, YDL052C, P33333); Glycerol-3-phosphate O-acyltransferase 1 (GPT1, YBL011W, P32784); Glycerol-3-phosphate O-acyltransferase 2 (GPT2, YKR067W, P36148); Lysophospholipid acyltransferase (ALE1, YOR175C, Q08548); CDP-diacylglycerol--glycerol-3-phosphate 3-phosphatidyltransferase (PGS1, YCL004W, P25578); Phosphatidate cytidylyltransferase (CDS1, YBR029C, P38221); Cardiolipin synthase (CRD1, YDL142C, Q07560); Lipase 5 (TGL5, YOR081C, Q12043); Lipase 4 (TGL4, YKR089C, P36165); Phosphatidylglycerophosphatase GEP4, mitochondrial (GEP4, YHR100C, P38812); Taz1p (N1NWI7); Cld1p (N1P9W4); Mitochondrial distribution and morphology protein 35 (MDM35, YKL053C-A, O60200); Mitochondrial distribution and morphology protein 10 (MDM10, YAL010C, P18409); Maintenance of mitochondrial morphology protein 1 (MMM1, YLL006W, P41800); Mitochondrial distribution and morphology protein 34 (MDM34, YGL219C, P53083); Phosphatidate cytidylyltransferase, mitochondrial (TAM41, YGR046W, P53230); Protein UPS1, mitochondrial (UPS1, YLR193C, Q05776); Lysophosphatidic acid:oleoyl-CoA acyltransferase 1 (LOA1, YPR139C, Q06508); Mitochondrial distribution and morphology protein 12 (MDM12, YOL009C, Q92328)

Metabolites:
Coenzyme A; Glycerol 3-phosphate; Pyrophosphate; LPA(16:0/0:0); Cytidine triphosphate; Palmityl-CoA; Dihydroxyacetone phosphate; Cytidine monophosphate; NADPH; NADP; hexadec-2-enoyl-CoA; palmitoyl-CoA; hydron; water; phosphate; PA(16:0/16:1(9Z)); CL(14:1(11Z)/14:1(9Z)/14:1(11Z)/22:0); 1-MLCL(0:0/16:0/16:0/16:0); 2-MLCL(16:0/16:0/16:0/0:0); CDP-DG(14:1(11Z)/14:1(9Z)); CDP-DG(14:1(11Z)/22:0); PA(14:1(11Z)/14:1(9Z)); PGP(16:0/16:0); PG(16:0/16:0); Glycerone phosphate